One subsystem of KBase model GCF_000011985.1, a genome-scale metabolic model of Lactobacillus acidophilus NCFM: 4 reactions and 5 genes.
The model file names no subsystems; reactions are grouped by the subsystem or pathway that their identifiers have in BiGG, VMH, KEGG or MetaCyc, so a group may be only a fragment of its pathway.

1. NADH dehydrogenase (menaquinone-8 & 0 protons), EC 1.6.5.3
   NADH + H+ + Menaquinone 8 → NAD + Menaquinol 8  (cytosol)
   Genes: LBA1619 and LBA1620

2. quinone reductase, EC 1.6.5.2, 1.6.5.3
   NADH + H+ + 2-Demethylmenaquinone 8 → NAD + 2-Demethylmenaquinol 8  (cytosol)
   Genes: LBA1619 and LBA1620

3. lactate oxidation, EC 1.1.2.3
   L-Lactate + Ubiquinone-8 → Pyruvate + Ubiquinol-8  (cytosol)
   Genes: LBA0271 and LBA1516 and LBA0910

4. L-Lactate dehydrogenase (menaquinone), EC 1.1.2.3
   L-Lactate + Menaquinone 8 → Pyruvate + Menaquinol 8  (cytosol)
   Genes: LBA0271 and LBA1516 and LBA0910

Genes: LBA1619, LBA1620, LBA0271, LBA1516, LBA0910

Subsystem: Oxidative Phosphorylation